Path2Models BMID000000141228: Propanoate metabolism
Organism: Staphylococcus aureus (strain MSSA476)
12 reactions and 18 genes.
The model assigns no subsystems; reactions are grouped by the KEGG pathway of their KEGG reaction, so a group may be only a fragment of its pathway. Arrows are two-way because the pipeline did not curate directions.

reaction | equation | compartment | EC | gene rule | PMID
MNXR341_i: Acetyl-CoA:acetyl-CoA C-acetyltransferase | CoA + acetoacetyl-CoA(4-) ⇌ 2 acetyl-CoA(4-) | intracellular | 2.3.1.16, 2.3.1.9 | SAS0330 or SAS0534 | -
MNXR358_i: Acetyl-CoA:carbon-dioxide ligase (ADP-forming) | H(+) + malonyl-CoA(5-) + ADP + phosphate ⇌ acetyl-CoA(4-) + ATP + bicarbonate | intracellular | 6.4.1.2 | SAS1465 or SAS1466 or SAS1542 or SAS1543 or SAS1627 or SAS1628 | -
MNXR32735_i: beta-alanine:2-oxoglutarate aminotransferase | 3-oxopropanoate + L-glutamate ⇌ beta-alanine zwitterion + 2-oxoglutarate | intracellular | 2.6.1.19, 2.6.1.55 | SAS2489 | -
MNXR738_i: L-Alanine:3-oxopropanoate aminotransferase | 3-oxopropanoate + L-alanine zwitterion ⇌ beta-alanine zwitterion + pyruvate | intracellular | 2.6.1.18 | SAS2489 | -
MNXR5887_i: ATP:propanoate adenylyltransferase | H(+) + ATP + propionate ⇌ diphosphate(3-) + propanoyl-AMP(1-) | intracellular | 2.8.3.1, 6.2.1.1, 6.2.1.17 | SAS1659 or SAS2494 | -
MNXR5630_i: Propionyladenylate:CoA propionyltransferase | H(+) + AMP + propionyl-CoA(4-) ⇌ CoA + propanoyl-AMP(1-) | intracellular | 6.2.1.1, 6.2.1.17 | SAS1659 or SAS2494 | -
MNXR4375_i: ATP:propanoate phosphotransferase | ATP + propionate ⇌ propanoyl phosphate + ADP | intracellular | 2.7.2.1, 2.7.2.15 | SAS1638 | -
MNXR4501_i: propanoyl-CoA:phosphate propanoyltransferase | CoA + propanoyl phosphate ⇌ propionyl-CoA(4-) + phosphate | intracellular | 2.3.1.8, 2.3.1.n10 | SAS0547 | -
MNXR3938_i: propanoyl-CoA:formate C-propanoyltransferase | formate + propionyl-CoA(4-) ⇌ CoA + 2-oxobutanoate | intracellular | 2.3.1.54 | SAS0201 | -
MNXR96_i: 2-Hydroxybutyrate:NAD+ oxidoreductase | H(+) + NADH(2-) + 2-oxobutanoate ⇌ 2-hydroxybutyrate + NAD(+) | intracellular | 1.1.1.27 | SAS0217 or SAS2487 | -
MNXR4958_i: Succinate:CoA ligase (ADP-forming) | ADP + phosphate + succinyl-CoA(5-) ⇌ CoA + succinate(2-) + ATP | intracellular | 6.2.1.4, 6.2.1.5 | SAS1179 or SAS1180 | -
MNXR55927_i: Succinate:CoA ligase (GDP-forming) | H(+) + CoA + succinate(2-) + GTP ⇌ GDP(2-) + phosphate + succinyl-CoA(5-) | intracellular | 6.2.1.4 | SAS1179 or SAS1180 | -

Genes: SAS1179, SAS1180, SAS0330, SAS0534, SAS2489, SAS1465, SAS1466, SAS1542, SAS1543, SAS1627, SAS1628, SAS0547, SAS0201, SAS1659, SAS2494, SAS1638, SAS0217, SAS2487